One subsystem of allComparisonData (diCenzo-GC/Tn-Core), a genome-scale metabolic model of an organism or community that the file does not name: 24 reactions and 88 genes.
The model file names no subsystems; reactions are grouped by the subsystem or pathway that their identifiers have in BiGG, VMH, KEGG or MetaCyc, so a group may be only a fragment of its pathway.

1. magnesium transport in/out via permease (no H+), EC 1.A.35.-.-
   Mg [cytosol] <-> Mg [extracellular space]
   Genes: (smc00874 or smc00399) or smc01261
   Note: PROTEIN_ASSOCIATION:((corA2 or corA1) or smc01261);PROTEIN_CLASS:TC-1.A.35

2. ZN2t4
   H+ [extracellular space] + K+ [extracellular space] + Zn2+ [cytosol] <-> H+ [cytosol] + K+ [cytosol] + Zn2+ [extracellular space]
   Genes: smc04167
   Note: PROTEIN_ASSOCIATION:smc04167

3. Orthophosphate-ABC transport, EC 3.6.3.27, 3.A.1.7.-, 7.3.2.1
   ATP [cytosol] + H2O [cytosol] + Phosphate [extracellular space] <-> H+ [cytosol] + ADP [cytosol] + 2 Phosphate [cytosol]
   Genes: smc02142 and (smc02144 or smc02145) and smc02143 and smc02146
   Note: PROTEIN_ASSOCIATION:(pstB and (pstC or smc02145) and pstA and smc02146);PROTEIN_CLASS:TC-3.A.1.7

4. cytochrome oxidase bd (menaquinol-8: 2 protons)
   2 H+ [cytosol] + 0.5 O2 [cytosol] + Menaquinol 8 [cytosol] -> H2O [cytosol] + Menaquinone 8 [cytosol] + 2 H+ [extracellular space]
   Genes: smb22024 or smb21487 or smb21489 or smb21488 or smc00188 or smc02463 or smc00187
   Note: PROTEIN_ASSOCIATION:(cyoD or cyoA or cyoC or cyoB or fbcB or sdhC or fbcF)

5. NADH dehydrogenase (ubiquinone-8 & 3.5 protons), EC 1.6.5.3
   4.5 H+ [cytosol] + NADH [cytosol] + Ubiquinone-8 [cytosol] <-> NAD [cytosol] + 3.5 H+ [extracellular space] + Ubiquinol-8 [cytosol]
   Genes: (smc01924 or sma1544) and (smc01925 or sma1538 or sma1541) and (smc01923 or sma1545) and (sma1535 or smc01927) and (smc01917 or sma1526 or smc01919) and (sma1516 or smc01921) and (smc01913 or sma1532) and (smc01922 or sma1519) and (sma1536 or smc01926) and (sma1525 or smc01918) and (smc01920 or sma1523) and (smc01914 or sma1531) and (sma1533 or smc01912) and (smc01915 or sma1529)
   Note: PROTEIN_ASSOCIATION:((nuoK1 or nuoK2) and (nuoL or sma1538 or sma1541) and (nuoJ or nuoJ2) and (nuoN2 or nuoN) and (nuoE1 or nuoE2 or smc01919) and (nuoH2 or nuoH) and (nuoB1 or nuoB2) and (nuoI or nuoI2) and (nuoM2 or nuoM) and (nuoF2 or nuoF1) and (nuoG1 or nuoG2) and (nuoC1 or nuoC2) and (nuoA2 or nuoA1) and (nuoD1 or nuoD2));PROTEIN_CLASS:1.6.5.3

6. cytochrome-c oxidase (H+/e- = 2), EC 1.9.3.1
   6 H+ [cytosol] + 0.5 O2 [cytosol] + 2 Cytochrome c2+ [cytosol] <-> H2O [cytosol] + 4 H+ [extracellular space] + 2 Cytochrome c3+ [cytosol]
   Genes: (smb21370 or smc00013) and smc03941 and (smc00010 or smb21370) and (smc00009 or smb20174 or smb21368)
   Note: PROTEIN_ASSOCIATION:((smb21370 or ctaE) and smc03941 and (ctaD or smb21370) and (ctaC or smb20174 or smb21368));PROTEIN_CLASS:1.9.3.1,

7. PIt8, EC 2.A.58.-.-
   Phosphate [extracellular space] + 3 Na+ [extracellular space] <-> Phosphate [cytosol] + 3 Na+ [cytosol]
   Genes: smb20153 or smc00233 or smb21536
   Note: PROTEIN_ASSOCIATION:(smb20153 or smc00233 or smb21536);PROTEIN_CLASS:TC-2.A.58

8. D-Glucose-ABC transport, EC 7.5.2.-
   ATP [cytosol] + H2O [cytosol] + D-Glucose [extracellular space] -> H+ [cytosol] + ADP [cytosol] + Phosphate [cytosol] + D-Glucose [cytosol]
   Genes: (smb20155 and smb20156 and smb20157 and smb20158) or (smc02471 and smc02472 and smc02473 and smc02474) or (smb20231 and smb20232 and smb20233 and smb20235)
   Note: PROTEIN_ASSOCIATION:((smb20155 and smb20156 and smb20157 and smb20158) or (smc02471 and smc02472 and smc02473 and smc02474) or (smb20231 and smb20232 and smb20233 and smb20235))

9. Ammonia transport via diffusion
   NH3 [extracellular space] <-> NH3 [cytosol]
   Genes: smc03807
   Note: PROTEIN_ASSOCIATION:amtB

10. iron (II) transport via ABC system
   ATP [cytosol] + H2O [cytosol] + Fe2+ [extracellular space] -> H+ [cytosol] + ADP [cytosol] + Phosphate [cytosol] + Fe2+ [cytosol]
   Genes: unknown gene
   Note: PROTEIN_ASSOCIATION:Unknown

11. Biotin ABC transporter
   ATP [cytosol] + H2O [cytosol] + BIOT [extracellular space] -> H+ [cytosol] + ADP [cytosol] + Phosphate [cytosol] + BIOT [cytosol]
   Genes: smc00964
   Note: PROTEIN_ASSOCIATION:smc00964

12. Potassium uptake, EC 1.A.1.-.-
   K+ [extracellular space] <-> K+ [cytosol]
   Genes: smb21251 or sma1582 or smc04176 or sma0630 or sma0937 or smc00028
   Note: PROTEIN_ASSOCIATION:(smb21251 or sma1582 or smc04176 or sma0630 or sma0937 or smc00028);PROTEIN_CLASS:1.A.1

13. calcium transport in/out via proton antiporter, EC 2.A.19.-.-
   H+ [extracellular space] + Ca2+ [cytosol] <-> H+ [cytosol] + Ca2+ [extracellular space]
   Genes: smc02224
   Note: PROTEIN_ASSOCIATION:chaA;PROTEIN_CLASS:TC-2.A.19

14. sulfate transport in via proton symport, EC 2.A.53.-.-
   H+ [extracellular space] + Sulfate [extracellular space] <-> H+ [cytosol] + Sulfate [cytosol]
   Genes: smc00476 or smb20070
   Note: PROTEIN_ASSOCIATION:(smc00476 or smb20070);PROTEIN_CLASS:TC-2.A.53

15. Thiamine transport in via proton symport
   H+ [extracellular space] + Thiamin [extracellular space] <-> H+ [cytosol] + Thiamin [cytosol]
   Genes: smc00922
   Note: PROTEIN_ASSOCIATION:smc00922

16. cobalt transport in/out via permease (no H+)
   Co2+ [cytosol] <-> Co2+ [extracellular space]
   Genes: smc00874 or smc00399
   Note: PROTEIN_ASSOCIATION:(corA2 or corA1)

17. Fe3+-ABC transport, EC 3.6.3.30, 7.2.2.e
   ATP [cytosol] + H2O [cytosol] + fe3 [extracellular space] -> H+ [cytosol] + ADP [cytosol] + Phosphate [cytosol] + fe3 [cytosol]
   Genes: smc00784 and smc00775 and unknown gene
   Note: PROTEIN_ASSOCIATION:(fbpA and fbpB and Unknown)

18. H2Ot5
   H2O [cytosol] -> H2O [extracellular space]
   Note: PROTEIN_ASSOCIATION:

19. CO2 transport via diffusion
   CO2 [extracellular space] <-> CO2 [cytosol]
   Note: PROTEIN_ASSOCIATION:

20. O2 transport via diffusion
   O2 [extracellular space] <-> O2 [cytosol]
   Note: PROTEIN_ASSOCIATION:

21. 5mta transport irreversible, extracellular
   5-Methylthioadenosine [cytosol] -> 5-Methylthioadenosine [extracellular space]
   Genes: unknown gene
   Note: PROTEIN_ASSOCIATION:Unknown

22. D-mannose transport via PEP:Pyr PTS (periplasm)
   Phosphoenolpyruvate [cytosol] + D-Mannose [extracellular space] <-> Pyruvate [cytosol] + D-mannose-6-phosphate [cytosol]
   Genes: smc02753
   Note: PROTEIN_ASSOCIATION:smc02753;PROTEIN_CLASS:2.7.1.69

23. Manganese-ABC transport, EC 3.6.3.35, 3.A.1.15.-, 7.2.2.c
   ATP [cytosol] + H2O [cytosol] + Mn2+ [extracellular space] -> H+ [cytosol] + ADP [cytosol] + Phosphate [cytosol] + Mn2+ [cytosol]
   Genes: smc02508 and smc02507 and smc02509 and smc02506
   Note: PROTEIN_ASSOCIATION:(sitB and sitC and sitA and sitD);PROTEIN_CLASS:3.A.1.15

24. manganese (Mn+2) transport out via proton antiport (periplasm)
   H+ [extracellular space] + Mn2+ [cytosol] <-> H+ [cytosol] + Mn2+ [extracellular space]
   Genes: smc02724
   Note: PROTEIN_ASSOCIATION:smc02724

Genes: smc00874, smc00399, smc01261, smc04167, smc02142, smc02144, smc02145, smc02143, smc02146, smb22024, smb21487, smb21489, smb21488, smc00188, smc02463, smc00187, smc01924, sma1544, smc01925, sma1538, sma1541, smc01923, sma1545, sma1535, smc01927, smc01917, sma1526, smc01919, sma1516, smc01921, smc01913, sma1532, smc01922, sma1519, sma1536, smc01926, sma1525, smc01918, smc01920, sma1523, smc01914, sma1531, sma1533, smc01912, smc01915, sma1529, smc02508, smc02507, smc02509, smc02506, smb21370, smc00013, smc03941, smc00010, smc00009, smb20174, smb21368, smb20153, smc00233, smb21536, smb20155, smb20156, smb20157, smb20158, smc02471, smc02472, smc02473, smc02474, smb20231, smb20232, smb20233, smb20235, smc03807, smc00964, smb21251, sma1582, smc04176, sma0630, sma0937, smc00028, smc02224, smc00476, smb20070, smc00922, smc00784, smc00775, smc02724, smc02753

Subsystem: Transport